One subsystem of 367737.6 (emmamglass/PATHGENN), a genome-scale metabolic model of Aliarcobacter butzleri RM4018: 3 reactions and 2 genes.
The model file names no subsystems; reactions are grouped by the subsystem or pathway that their identifiers have in BiGG, VMH, KEGG or MetaCyc, so a group may be only a fragment of its pathway.
The model names genes by KEGG entries, such as ahs:AHALO_1654. These are probably homologs, not this organism's own genes.

reaction | equation | compartment | EC | gene rule | PMID
Glutathione: 15-HPETE oxidoreductase | 15(S)-HPETE + 2 GSH → Oxidized glutathione + 15(S)-HETE + H2O | cytosol | 1.11.1.9 | ahs:AHALO_1654 | -
Glutathione: 5-HPETE oxidoreductase | 5(S)-HPETE + 2 GSH → 5-HETE + H2O + Oxidized glutathione | cytosol | 1.11.1.9 | ahs:AHALO_1654 | -
Phosphatidylcholine 2-acylhydrolase | H2O + Lecithin ⇌ Arachidonate + 2-Lysolecithin | cytosol | 3.1.1.4 | abu:Abu_0861 | -

Genes: ahs:AHALO_1654, abu:Abu_0861

Subsystem: Arachidonic acid metabolism